One subsystem of 28133.90 (emmamglass/Bacterial_Pathogens_GENRE_Database), a genome-scale metabolic model of Prevotella nigrescens: 43 reactions and 11 genes.
The model file names no subsystems; reactions are grouped by the subsystem or pathway that their identifiers have in BiGG, VMH, KEGG or MetaCyc, so a group may be only a fragment of its pathway.
The model names genes by KEGG entries, such as rhod:AOT96_12585. These are probably homologs, not this organism's own genes.

- Palmitate + ATP + CoA -> Palmitoyl-CoA + PPi + AMP + H+ in the cytosol. Acyl-Coenzyme A Ligase (EC 6.2.1.3), encoded by rhod:AOT96_12585 or pit:PIN17_A0626 or pit:PIN17_A1268 or bgm:CAL15_20670.
- R-3-hydroxypalmitoyl-acyl-carrierprotein- + NADP + 2 H+ <-> 3-oxohexadecanoyl-acp + NADPH in the cytosol. (3R)-3-Hydroxypalmitoyl-[acyl-carrier-protein]:NADP+ oxidoreductase (EC 1.1.1.100, 2.3.1.85, 2.3.1.86), encoded by htr:EPV75_09745 or pit:PIN17_0326.
- Myristoyl-ACP + Malonyl-acyl-carrierprotein- <-> CO2 + 3-oxohexadecanoyl-acp + ACP in the cytosol. 3-oxoacyl-[acyl-carrier-protein] synthase (EC 2.3.1.179, 2.3.1.180, 2.3.1.41), encoded by pit:PIN17_A0547.
- Octanoyl-ACP + H2O <-> octanoate + H+ + ACP in the cytosol. Fatty-Acyl-Acp Hydrolase (N-C8:0) (EC 3.1.2.-, 3.1.2.14), encoded by pit:PIN17_A1361.
- Decanoyl-ACP + H2O <-> Decanoate + H+ + ACP in the cytosol. Fatty-Acyl-Acp Hydrolase (N-C10:0) (EC 3.1.2.-, 3.1.2.14), encoded by pit:PIN17_A1361.
- Dodecanoyl-ACP + H2O <-> ddca + H+ + ACP in the cytosol. 3.1.2.21-RXN (EC 3.1.2.14), encoded by pit:PIN17_A1361.
- Malonyl-CoA + H+ + ACP <-> Malonyl-acyl-carrierprotein- + CoA in the cytosol. FabD (EC 2.3.1.39, 2.3.1.85, 2.3.1.86), encoded by pit:PIN17_A1272.
- Butyryl-ACP + Malonyl-acyl-carrierprotein- <-> CO2 + 3-Oxohexanoyl-[acp] + ACP in the cytosol. 3-oxo-hexanoyl-[acyl-carrier protein] synthase (EC 2.3.1.179, 2.3.1.180, 2.3.1.41), encoded by pit:PIN17_A0547.
- D-3-Hydroxyhexanoyl-[acp] + NADP <-> 3-Oxohexanoyl-[acp] + NADPH in the cytosol. 3-Hydroxyhexanoyl-[Acyl-Carrier Protein] Reductase (EC 1.1.1.100, 2.3.1.85, 2.3.1.86), encoded by htr:EPV75_09745 or pit:PIN17_0326.
- Octanoyl-ACP + Malonyl-acyl-carrierprotein- <-> CO2 + 3-oxodecanoyl-acp + ACP in the cytosol. 3-oxo-decanoyl-[acyl-carrier protein] synthase (EC 2.3.1.179, 2.3.1.180, 2.3.1.41), encoded by pit:PIN17_A0547.
- (R)-3-Hydroxydecanoyl-[acyl-carrier protein] + NADP <-> 3-oxodecanoyl-acp + NADPH + H+ in the cytosol. (3R)-3-Hydroxydecanoyl-[acyl-carrier-protein]:NADP+ oxidoreductase (EC 1.1.1.100, 2.3.1.85, 2.3.1.86), encoded by htr:EPV75_09745 or pit:PIN17_0326.
- Dodecanoyl-ACP + Malonyl-acyl-carrierprotein- <-> CO2 + 3-oxotetradecanoyl-acp + ACP in the cytosol. Beta-Ketoacyl-Acp Synthetase (EC 2.3.1.179, 2.3.1.180, 2.3.1.41), encoded by pit:PIN17_A0547.
- HMA + NADP <-> 3-oxotetradecanoyl-acp + NADPH in the cytosol. 3-Oxo-Meristoyl-[Acyl-Carrier Protein] Reductase (EC 1.1.1.100, 2.3.1.85, 2.3.1.86), encoded by htr:EPV75_09745 or pit:PIN17_0326.
- Hexanoyl-ACP + H+ + Malonyl-acyl-carrierprotein- <-> CO2 + 3-oxooctanoyl-acp + ACP in the cytosol. 3-oxo-octanoyl-[acyl-carrier protein] synthase (EC 2.3.1.179, 2.3.1.180, 2.3.1.41), encoded by pit:PIN17_A0547.
- (R)-3-Hydroxyoctanoyl-[acyl-carrier protein] + NADP <-> 3-oxooctanoyl-acp + NADPH + H+ in the cytosol. (3R)-3-Hydroxyoctanoyl-[acyl-carrier-protein]:NADP+ oxidoreductase (EC 1.1.1.100, 2.3.1.85, 2.3.1.86), encoded by htr:EPV75_09745 or pit:PIN17_0326.
- Acetyl-ACP + Malonyl-acyl-carrierprotein- <-> CO2 + Acetoacetyl-ACP + ACP in the cytosol. Acetoacetyl-[Acyl-Carrier Protein] Synthase (EC 2.3.1.179, 2.3.1.180, 2.3.1.41), encoded by pit:PIN17_A0547.
- (R)-3-Hydroxybutanoyl-[acyl-carrier protein] + NADP <-> Acetoacetyl-ACP + NADPH in the cytosol. (3R)-3-Hydroxybutanoyl-[acyl-carrier protein]:NADP+ oxidoreductase (EC 1.1.1.100, 2.3.1.85, 2.3.1.86), encoded by htr:EPV75_09745 or pit:PIN17_0326.
- Decanoyl-ACP + Malonyl-acyl-carrierprotein- <-> CO2 + 3-oxododecanoyl-acp + ACP in the cytosol. 3-oxo-dodecanoyl-[acyl-carrier protein] synthase (EC 2.3.1.179, 2.3.1.180, 2.3.1.41), encoded by pit:PIN17_A0547.
- D-3-Hydroxydodecanoyl-[acp] + NADP <-> 3-oxododecanoyl-acp + NADPH in the cytosol. 3-Oxo-Dodecanoyl-[Acyl-Carrier Protein] Reductase (EC 1.1.1.100, 2.3.1.85, 2.3.1.86), encoded by htr:EPV75_09745 or pit:PIN17_0326.
- hexadecanoyl-acp + H+ + Malonyl-acyl-carrierprotein- <-> CO2 + ACP + 3-Oxostearoyl-[acp] in the cytosol. 3-Oxoacyl-[Acyl-Carrier-Protein] Synthase Homolog (EC 2.3.1.-, 2.3.1.179, 2.3.1.41), encoded by pit:PIN17_A0547.
- 3-Oxostearoyl-[acp] + NADPH + H+ <-> 3-Hydroxystearoyl-[acp] + NADP in the cytosol. 3-oxoacyl-[acyl-carrier-protein] reductase (EC 1.1.1.100), encoded by htr:EPV75_09745 or pit:PIN17_0326.
- (R)-3-Hydroxyoctanoyl-[acyl-carrier protein] <-> (2E)-Octenoyl-[acp] + H2O in the cytosol. Fatty-Acid Synthase (EC 2.3.1.85, 2.3.1.86, 4.2.1.58), encoded by pit:PIN17_A1656.
- NADPH + H+ + (2E)-Octenoyl-[acp] <-> NADP + Octanoyl-ACP in the cytosol. Enoyl-[Acyl-Carrier-Protein] Reductase (Nadph) (N-C8:0) (EC 1.3.1.10, 1.3.1.39, 2.3.1.85), encoded by pit:PIN17_A1071.
- NAD + Octanoyl-ACP <-> NADH + H+ + (2E)-Octenoyl-[acp] in the cytosol. Trans Oct-2-Enoyl-[Acp] Reductase (EC 1.3.1.9, 2.3.1.86), encoded by pit:PIN17_A1071.
- D-3-Hydroxyhexanoyl-[acp] <-> (2E)-Hexenoyl-[acp] + H2O in the cytosol. Fatty-Acid Synthase (EC 2.3.1.85, 2.3.1.86, 4.2.1.58), encoded by pit:PIN17_A1656.
- NADPH + H+ + (2E)-Hexenoyl-[acp] <-> NADP + Hexanoyl-ACP in the cytosol. Enoyl-[Acyl-Carrier-Protein] Reductase (Nadph) (N-C6:0) (EC 1.3.1.10, 1.3.1.39, 2.3.1.85), encoded by pit:PIN17_A1071.
- NAD + Hexanoyl-ACP <-> NADH + H+ + (2E)-Hexenoyl-[acp] in the cytosol. Trans Hex-2-Enoyl-[Acp]-Reductase (EC 1.3.1.9, 2.3.1.86), encoded by pit:PIN17_A1071.
- (R)-3-Hydroxydecanoyl-[acyl-carrier protein] <-> (2E)-Decenoyl-[acp] + H2O + H+ in the cytosol. Fatty-Acid Synthase (EC 2.3.1.85, 2.3.1.86, 4.2.1.58), encoded by pit:PIN17_A1656.
- NAD + Decanoyl-ACP <-> NADH + 2 H+ + (2E)-Decenoyl-[acp] in the cytosol. 2enoyl-acp reductase (c10:0) (EC 1.3.1.9, 2.3.1.86), encoded by pit:PIN17_A1071.
- NADPH + 2 H+ + (2E)-Decenoyl-[acp] <-> NADP + Decanoyl-ACP in the cytosol. Enoyl-[Acyl-Carrier-Protein] Reductase (Nadph) (N-C10:0) (EC 1.3.1.10, 2.3.1.85), encoded by pit:PIN17_A1071.
- (R)-3-Hydroxybutanoyl-[acyl-carrier protein] <-> But-2-enoyl-[acyl-carrier protein] + H2O in the cytosol. Crotonoyl-[Acyl-Carrier-Protein] Hydratase (EC 4.2.1.58), encoded by pit:PIN17_A1656.
- NAD + Butyryl-ACP <-> NADH + 2 H+ + But-2-enoyl-[acyl-carrier protein] in the cytosol. 2enoyl-acp reductase (c4:0) (EC 1.3.1.9, 2.3.1.86), encoded by pit:PIN17_A1071.
- NADPH + 2 H+ + But-2-enoyl-[acyl-carrier protein] <-> NADP + Butyryl-ACP in the cytosol. Enoyl-[Acyl-Carrier-Protein] Reductase (Nadph) (N-C4:0) (EC 1.3.1.10), encoded by pit:PIN17_A1071.
- D-3-Hydroxydodecanoyl-[acp] <-> (2E)-Dodecenoyl-[acp] + H2O in the cytosol. Fatty-Acid Synthase (EC 2.3.1.85, 2.3.1.86, 4.2.1.58), encoded by pit:PIN17_A1656.
- NAD + Dodecanoyl-ACP <-> NADH + 2 H+ + (2E)-Dodecenoyl-[acp] in the cytosol. Trans Dodec-2-Enoyl-[Acp] Reductase (EC 1.3.1.9, 2.3.1.86), encoded by pit:PIN17_A1071.
- NADPH + 2 H+ + (2E)-Dodecenoyl-[acp] <-> NADP + Dodecanoyl-ACP in the cytosol. Enoyl-[Acyl-Carrier-Protein] Reductase (Nadph) (N-C12:0) (EC 1.3.1.10, 1.3.1.39, 2.3.1.85), encoded by pit:PIN17_A1071.
- HMA <-> (2E)-Tetradecenoyl-[acp] + H2O in the cytosol. Fatty-Acid Synthase (EC 2.3.1.85, 2.3.1.86, 4.2.1.59), encoded by pit:PIN17_A1656.
- NAD + Myristoyl-ACP <-> NADH + 2 H+ + (2E)-Tetradecenoyl-[acp] in the cytosol. C-acyltransferase(decarboxylating, oxoacyl- and enoyl-reducing) (EC 1.3.1.9, 2.3.1.86), encoded by pit:PIN17_A1071.
- NADP + Myristoyl-ACP <-> NADPH + 2 H+ + (2E)-Tetradecenoyl-[acp] in the cytosol. C-acyltransferase(decarboxylating, oxoacyl- and enoyl-reducing and (EC 1.3.1.10, 2.3.1.85), encoded by pit:PIN17_A1071.
- 2 H+ + R-3-hydroxypalmitoyl-acyl-carrierprotein- <-> (2E)-Hexadecenoyl-[acp] + H2O in the cytosol. Fatty-Acid Synthase (EC 2.3.1.85, 2.3.1.86, 4.2.1.61), encoded by pit:PIN17_A1656.
- NADPH + H+ + (2E)-Hexadecenoyl-[acp] <-> NADP + hexadecanoyl-acp in the cytosol. Hexadecanoyl-[Acyl-Carrier Protein:Malonyl-Coa (EC 1.3.1.10, 2.3.1.85), encoded by pit:PIN17_A1071.
- NAD + hexadecanoyl-acp <-> NADH + H+ + (2E)-Hexadecenoyl-[acp] in the cytosol. 2enoyl-acp reductase (c16:0) (EC 1.3.1.9, 2.3.1.86), encoded by pit:PIN17_A1071.
- Stearoyl-[acyl-carrier protein] + NAD <-> (2E)-Octadecenoyl-[acp] + NADH + H+ in the cytosol. Trans-Octadec-2-Enoyl-[Acyl-Carrier-Protein] Reductase (EC 1.3.1.-, 1.3.1.9), encoded by pit:PIN17_A1071.

Subsystem: Fatty acid biosynthesis